mbry_add_c0_from_modelseed (xinlia/BuildGEM): Phenylalanine, tyrosine and tryptophan biosynthesis
Organism: Methylocystis bryophila
18 reactions and 17 genes.
The model file names no subsystems; reactions are grouped by the subsystem or pathway that their identifiers have in BiGG, VMH, KEGG or MetaCyc, so a group may be only a fragment of its pathway.

1. Phosphoenolpyruvate:D-erythrose-4-phosphate C-(1-carboxyvinyl)transferase (phosphate hydrolysing, 2-carboxy-2-oxoethyl-forming) (rxn01332_c0), EC 2.5.1.54, 4.1.2.15
   H2O + Phosphoenolpyruvate + D-Erythrose4-phosphate -> DAHP + Phosphate  (cytosol)
   Genes: B1812_16005

2. 2-Dehydro-3-deoxy-D-arabino-heptonate 7-phosphate phosphate-lyase (cyclyzing) (rxn02212_c0), EC 4.2.3.4
   DAHP -> Phosphate + 5-Dehydroquinate  (cytosol)
   Genes: B1812_10260

3. 3-Dehydroquinate hydro-lyase (rxn02213_c0), EC 4.2.1.10
   5-Dehydroquinate <-> H2O + 3-Dehydroshikimate  (cytosol)
   Genes: B1812_04060

4. Shikimate:NADP+ 3-oxidoreductase (rxn01740_c0), EC 1.1.1.25, 1.1.1.282
   NADP + Shikimate <-> 3-Dehydroshikimate + NADPH + H+  (cytosol)
   Genes: B1812_12355

5. N-(5-Phospho-beta-D-ribosyl)anthranilate ketol-isomerase (rxn02508_c0), EC 5.3.1.24
   N-5-phosphoribosyl-anthranilate <-> 1-(2-carboxyphenylamino)-1-deoxyribulose 5-phosphate  (cytosol)
   Genes: B1812_01070 or B1812_12110 or B1812_14605

6. 1-(2-Carboxyphenylamino)-1-deoxy-D-ribulose-5-phosphate carboxy-lyase(cyclizing) (rxn02507_c0), EC 4.1.1.48
   1-(2-carboxyphenylamino)-1-deoxyribulose 5-phosphate + H+ <-> H2O + CO2 + Indoleglycerol phosphate  (cytosol)
   Genes: B1812_05460

7. (1S,2R)-1-C-(indol-3-yl)glycerol 3-phosphate D-glyceraldehyde-3-phosphate-lyase (rxn01682_c0), EC 4.1.2.8, 4.2.1.20
   Indoleglycerol phosphate <-> indol + Glyceraldehyde3-phosphate  (cytosol)
   Genes: B1812_11140

8. L-serine hydro-lyase (adding indole; L-tryptophan-forming) (rxn00474_c0), EC 4.2.1.122, 4.2.1.20
   L-Serine + indol -> H2O + L-Tryptophan  (cytosol)
   Genes: B1812_10510

9. N-(5-Phospho-D-ribosyl)anthranilate:pyrophosphate phosphoribosyl-transferase (rxn00791_c0), EC 2.4.2.18
   PPi + H+ + N-5-phosphoribosyl-anthranilate <-> Anthranilate + PRPP  (cytosol)
   Genes: B1812_04280

10. prephenate hydro-lyase (decarboxylating; phenylpyruvate-forming) (rxn01000_c0), EC 4.2.1.51, 4.2.1.91
   Prephenate + H+ <-> H2O + CO2 + Phenylpyruvate  (cytosol)
   Genes: B1812_03265

11. L-arogenate hydro-lyase (decarboxylating; L-phenylalanine-forming) (rxn00490_c0), EC 4.2.1.51, 4.2.1.91
   Pretyrosine + H+ -> H2O + CO2 + L-Phenylalanine  (cytosol)
   Genes: B1812_03265

12. Prephenate:NAD+ oxidoreductase(decarboxylating) (rxn01268_c0), EC 1.3.1.12
   NAD + Prephenate <-> NADH + CO2 + p-hydroxyphenylpyruvate  (cytosol)
   Genes: B1812_17070

13. L-arogenate:NAD+ oxidoreductase (rxn00525_c0), EC 1.3.1.43, 1.3.1.79
   NAD + Pretyrosine -> NADH + CO2 + L-Tyrosine  (cytosol)
   Genes: B1812_17070

14. ATP:shikimate 3-phosphotransferase (rxn01739_c0), EC 2.7.1.71
   Shikimate + ATP -> ADP + H+ + 3-phosphoshikimate  (cytosol)
   Genes: B1812_10260

15. Phosphoenolpyruvate:3-phosphoshikimate 5-O-(1-carboxyvinyl)-transferase (rxn02476_c0), EC 2.5.1.19
   3-phosphoshikimate + Phosphoenolpyruvate <-> Phosphate + 5-O--1-Carboxyvinyl-3-phosphoshikimate  (cytosol)
   Genes: B1812_05295

16. 5-O-(1-Carboxyvinyl)-3-phosphoshikimate phosphate-lyase (chorismate-forming) (rxn01255_c0), EC 4.2.3.5
   5-O--1-Carboxyvinyl-3-phosphoshikimate -> Chorismate + Phosphate  (cytosol)
   Genes: B1812_12185

17. chorismate pyruvate-lyase (amino-accepting; anthranilate-forming) (rxn00726_c0), EC 4.1.3.27
   NH3 + Chorismate -> H2O + Pyruvate + H+ + Anthranilate  (cytosol)
   Genes: B1812_04260 or B1812_04275

18. Chorismate pyruvate-lyase (amino-accepting) (rxn00727_c0), EC 4.1.3.27
   L-Glutamine + Chorismate -> Pyruvate + L-Glutamate + H+ + Anthranilate  (cytosol)
   Genes: B1812_04260 or B1812_04275